Exchange and demand reactions in Alistipes indistinctus
Subsystem of 626932.184 (emmamglass/ProbioticsAndWomensHealth), a genome-scale metabolic model of Alistipes indistinctus. It holds 51 reactions.

Boundary reactions, extracellular, both ways: BIOT; Ca2+; Mg; Thyminose; Phosphate; L-Leucine; Riboflavin; L-Tyrosine; Oxaloacetate; L-Tryptophan; Nicotinamide; Co2+; L-Proline; Mn2+; Cl-; L-Histidine; Citrulline; Folate; Thiamin; Pyridoxol; Citrate; Nitrate; K+; Deoxyadenosine; L-Phenylalanine; L-Methionine; Deoxycytidine; Fe2+; L-Cysteine; L-Valine; Trithionate; Na+; PAN; H+; Nitrite; Ubiquinol-8; H2O; D-mannose-6-phosphate; L-Alanine; L-Arginine; L-Asparagine; L-Aspartate; L-Glutamine; L-Glutamate; Glycine; L-Isoleucine; L-Lysine; L-Serine; L-Threonine; D-Glucose.
Boundary reactions, cytosol, leaves the system: Biomass.